Lysine biosynthesis in Cyanothece sp. (strain PCC 7822)
Subsystem of Path2Models BMID000000140471, a genome-scale metabolic model of Cyanothece sp. (strain PCC 7822). It holds 15 reactions and 28 genes.
The model assigns no subsystems; reactions are grouped by the KEGG pathway of their KEGG reaction, so a group may be only a fragment of its pathway. Arrows are two-way because the pipeline did not curate directions.

1. ATP:L-aspartate 4-phosphotransferase, EC 2.7.2.4
   ATP + L-aspartate(1-) ⇌ 4-phosphonato-L-aspartic acid(2-) + ADP  (intracellular)
   Genes: Cyan7822_2287 or MetaCyc_GJAC_2315_MONOMER

2. L-Aspartate-4-semialdehyde:NADP+ oxidoreductase (phosphorylating), EC 1.2.1.11
   H(+) + 4-phosphonato-L-aspartic acid(2-) + NADPH ⇌ L-aspartate 4-semialdehyde + NADP(+) + phosphate  (intracellular)
   Genes: Cyan7822_1774 or MetaCyc_GJAC_1800_MONOMER

3. L-Homoserine:NAD+ oxidoreductase, EC 1.1.1.3
   H(+) + NADH(2-) + L-aspartate 4-semialdehyde ⇌ L-homoserine zwitterion + NAD(+)  (intracellular)
   Genes: Cyan7822_1985

4. L-homoserine:NADP+ oxidoreductase, EC 1.1.1.3
   H(+) + L-aspartate 4-semialdehyde + NADPH ⇌ L-homoserine zwitterion + NADP(+)  (intracellular)
   Genes: Cyan7822_1985 or MetaCyc_GJAC_2012_MONOMER

5. 2,3,4,5-Tetrahydrodipicolinate:NADP+ oxidoreductase, EC 1.3.1.26
   H(+) + NADPH + (S)-2,3-dihydrodipicolinate ⇌ (S)-2,3,4,5-tetrahydrodipicolinate(2-) + NADP(+)  (intracellular)
   Genes: Cyan7822_3761

6. LL-2,6-diaminoheptanedioate:2-oxoglutarate aminotransferase, EC 2.6.1.83
   H(+) + H2O + (S)-2,3,4,5-tetrahydrodipicolinate(2-) + L-glutamate ⇌ 2-oxoglutarate + (2S,6S)-2,6-diaminopimelic acid dizwitterion  (intracellular)
   Genes: Cyan7822_1631 or Cyan7822_1964 or MetaCyc_GJAC_1991_MONOMER

7. LL-2,6-Diaminoheptanedioate 2-epimerase, EC 5.1.1.7
   (2S,6S)-2,6-diaminopimelic acid dizwitterion ⇌ meso-2,6-diaminopimelic acid dizwitterion  (intracellular)
   Genes: Cyan7822_4186 or MetaCyc_GJAC_4230_MONOMER

8. meso-2,6-diaminoheptanedioate carboxy-lyase (L-lysine-forming), EC 4.1.1.20
   H(+) + meso-2,6-diaminopimelic acid dizwitterion ⇌ CO(2) + L-lysinium(1+)  (intracellular)
   Genes: Cyan7822_1153 or Cyan7822_6492 or MetaCyc_GJAC_1170_MONOMER or MetaCyc_GJAC_6539_MONOMER

9. UDP-N-acetylmuramoyl-L-alanyl-D-glutamate:(L)-meso-2,6-diaminoheptanedioate gamma-ligase (ADP-forming), EC 6.3.2.13
   H(+) + UDP-N-acetylmuramoyl-L-alanyl-D-gamma-glutamyl-meso-2,6-diaminoheptanedioate(4-) + ADP + phosphate ⇌ ATP + meso-2,6-diaminopimelic acid dizwitterion + UDP-N-acetylmuramoyl-L-alanyl-D-glutamate(4-)  (intracellular)
   Genes: Cyan7822_0796 or MetaCyc_GJAC_804_MONOMER

10. N6-Acetyl-LL-2,6-diaminoheptanedioate amidohydrolase, EC 3.5.1.47
   acetate + (2S,6S)-2,6-diaminopimelic acid dizwitterion ⇌ N-acetyl-LL-2,6-diaminopimelate(1-) + H2O  (intracellular)
   Genes: MetaCyc_GJAC_3799_MONOMER or MetaCyc_GJAC_4960_MONOMER

11. acetyl-CoA:2-oxoglutarate C-acetyltransferase (thioester-hydrolysing, carboxymethyl forming), EC 2.3.3.14, 4.1.3.21
   H2O + 2-oxoglutarate + acetyl-CoA(4-) ⇌ H(+) + (2R)-homocitrate + CoA  (intracellular)
   Genes: Cyan7822_1791 or Cyan7822_3668 or MetaCyc_GJAC_3709_MONOMER or MetaCyc_GJAC_1817_MONOMER

12. 2,3,4,5-Tetrahydrodipicolinate:NAD+ oxidoreductase, EC 1.3.1.26
   H(+) + NADH(2-) + (S)-2,3-dihydrodipicolinate ⇌ (S)-2,3,4,5-tetrahydrodipicolinate(2-) + NAD(+)  (intracellular)
   Genes: Cyan7822_3761

13. R04336, EC 3.5.99.-
   H(+) + H2O + (S)-2,3,4,5-tetrahydrodipicolinate(2-) ⇌ (S)-2-amino-6-oxopimelate  (intracellular)

14. L-aspartate-4-semialdehyde hydro-lyase [adding pyruvate and cyclizing; (2S,4S)-4-hydroxy-2,3,4,5-tetrahydrodipicolinate-forming], EC 4.3.3.-, 4.3.3.7
   pyruvate + L-aspartate 4-semialdehyde ⇌ H(+) + H2O + (4S)-4-hydroxy-2,3,4,5-tetrahydro-(2S)-dipicolinate  (intracellular)
   Genes: Cyan7822_1775 or MetaCyc_GJAC_1801_MONOMER

15. UDP-N-acetylmuramoyl-L-alanyl-D-glutamyl-meso-2,6-diaminoheptanedioate:D-alanyl-D-alanine ligase(ADP-forming), EC 6.3.2.10, 6.3.2.15
   H(+) + UDP-N-acetylmuramoyl-L-alanyl-D-glutamyl-6-carboxy-L-lysyl-D-alanyl-D-alanine + ADP + phosphate ⇌ UDP-N-acetylmuramoyl-L-alanyl-D-gamma-glutamyl-meso-2,6-diaminoheptanedioate(4-) + ATP + D-alanyl-D-alanine  (intracellular)
   Genes: Cyan7822_3389 or MetaCyc_GJAC_3427_MONOMER

Genes: Cyan7822_2287, MetaCyc_GJAC_2315_MONOMER, Cyan7822_1774, MetaCyc_GJAC_1800_MONOMER, Cyan7822_1985, MetaCyc_GJAC_2012_MONOMER, Cyan7822_1631, Cyan7822_1964, MetaCyc_GJAC_1991_MONOMER, Cyan7822_3389, MetaCyc_GJAC_3427_MONOMER, Cyan7822_1775, MetaCyc_GJAC_1801_MONOMER, Cyan7822_3761, Cyan7822_4186, MetaCyc_GJAC_4230_MONOMER, Cyan7822_1153, Cyan7822_6492, MetaCyc_GJAC_1170_MONOMER, MetaCyc_GJAC_6539_MONOMER, Cyan7822_1791, Cyan7822_3668, MetaCyc_GJAC_3709_MONOMER, MetaCyc_GJAC_1817_MONOMER, Cyan7822_0796, MetaCyc_GJAC_804_MONOMER, MetaCyc_GJAC_3799_MONOMER, MetaCyc_GJAC_4960_MONOMER